Cysteine and methionine metabolism in Lactiplantibacillus plantarum UCMA 3037
Subsystem of Lactobacillus plantarum UCMA 3037 (Tjmoutinho/Lactobacillus), a genome-scale metabolic model of Lactiplantibacillus plantarum UCMA 3037. It holds 18 reactions and 18 genes.
The model file names no subsystems; reactions are grouped by the subsystem or pathway that their identifiers have in BiGG, VMH, KEGG or MetaCyc, so a group may be only a fragment of its pathway.

1. acetyl-CoA:L-serine O-acetyltransferase, EC 2.3.1.30
   Acetyl-CoA + L-Serine -> CoA + O-Acetyl-L-serine  (cytosol)
   Genes: 1284223_._3_._peg_._2621

2. Methylthioadenosine methylthioribohydrolase, EC 3.2.2.16, 3.2.2.9
   H2O + 5-Methylthioadenosine <-> Adenine + 5-Methylthio-D-ribose  (cytosol)
   Genes: 1284223_._3_._peg_._1881 and 1284223_._3_._peg_._1881

3. S-Adenosyl-L-homocysteine homocysteinylribohydrolase, EC 3.2.2.9
   H2O + S-Adenosyl-homocysteine <-> Adenine + S-Ribosylhomocysteine  (cytosol)
   Genes: 1284223_._3_._peg_._1881 and 1284223_._3_._peg_._1881

4. L-Cysteine hydrogen-sulfide-lyase (deaminating; pyruvate-forming), EC 4.1.99.1, 4.4.1.1, 4.4.1.28
   H2O + L-Cysteine -> NH3 + Pyruvate + H+ + H2S  (cytosol)
   Genes: 1284223_._3_._peg_._2622

5. O4-succinyl-L-homoserine:hydrogen sulfide S-(3-amino-3-carboxypropyl)transferase, EC 2.5.1.-, 2.5.1.48
   H2S + O-Succinyl-L-homoserine -> Succinate + Homocysteine  (cytosol)
   Genes: 1284223_._3_._peg_._2971

6. S-Adenosyl-L-methionine:L-homocysteine S-methyltransferase, EC 2.1.1.10
   S-Adenosyl-L-methionine + Homocysteine -> S-Adenosyl-homocysteine + L-Methionine + H+  (cytosol)
   Genes: 1284223_._3_._peg_._774

7. S-Adenosyl-L-homocysteine hydrolase, EC 3.3.1.1
   H2O + S-Adenosyl-homocysteine <-> Homocysteine + Adenosine  (cytosol)
   Genes: 1284223_._3_._peg_._500

8. 5-Methyltetrahydropteroyltri-L-glutamate:L-homocysteine S-methyltransferase, EC 2.1.1.14
   Homocysteine + 5-Methyltetrahydropteroyltri-L-glutamate <-> L-Methionine + Tetrahydropteroyltri-L-glutamate  (cytosol)
   Genes: 1284223_._3_._peg_._333 or 1284223_._3_._peg_._719

9. ATP:L-methionine S-adenosyltransferase, EC 2.5.1.6
   H2O + ATP + L-Methionine -> Phosphate + PPi + S-Adenosyl-L-methionine + H+  (cytosol)
   Genes: 1284223_._3_._peg_._771

10. 2-keto-4-methylthiobutyrate transamination, EC 2.6.1.5, 2.6.1.57
   L-Glutamate + 4-methylthio 2-oxobutyrate <-> 2-Oxoglutarate + L-Methionine  (cytosol)
   Genes: 1284223_._3_._peg_._2700

11. 5-Methyltetrahydrofolate:L-homocysteine S-methyltransferase, EC 2.1.1.13
   Homocysteine + 5-Methyltetrahydrofolate -> L-Methionine + Tetrahydrofolate  (cytosol)

12. O-acetyl-L-homoserine:hydrogen sulfide S-(3-amino-3-carboxypropyl)transferase, EC 2.5.1.49, 4.2.99.10
   H2S + O-Acetyl-L-homoserine -> Acetate + Homocysteine  (cytosol)
   Genes: 1284223_._3_._peg_._2971

13. O-Acetyl-L-homoserine succinate-lyase (adding cysteine), EC 2.5.1.48
   L-Cysteine + O-Acetyl-L-homoserine <-> Acetate + H+ + Cystathionine  (cytosol)
   Genes: 1284223_._3_._peg_._1840

14. Acetyl-CoA:L-homoserine O-acetyltransferase, EC 2.3.1.31
   Acetyl-CoA + L-Homoserine -> CoA + O-Acetyl-L-homoserine  (cytosol)
   Genes: 1284223_._3_._peg_._2846

15. O-acetyl-L-homoserine acetate-lyase (L-homocysteine forming)
   H2S2O3 + O-Acetyl-L-homoserine + trdrd -> Acetate + H+ + Sulfite + Homocysteine + trdox  (cytosol)
   Genes: 1284223_._3_._peg_._2971

16. 3-Mercaptolactate:NAD+ oxidoreductase, EC 1.1.1.27
   NAD + 3-Mercaptolactate <-> NADH + H+ + Mercaptopyruvate  (cytosol)
   Genes: 1284223_._3_._peg_._1223 or 1284223_._3_._peg_._1931 or 1284223_._3_._peg_._2709 or 1284223_._3_._peg_._2854 or 1284223_._3_._peg_._985

17. Succinyl-CoA:L-homoserine O-succinyltransferase, EC 2.3.1.46
   Succinyl-CoA + L-Homoserine -> CoA + O-Succinyl-L-homoserine  (cytosol)
   Genes: 1284223_._3_._peg_._2970

18. O-Succinyl-L-homoserine succinate-lyase (deaminating; 2-oxobutanoate-forming), EC 2.5.1.48, 4.3.1.-
   H2O + O-Succinyl-L-homoserine -> NH3 + Succinate + H+ + 2-Oxobutyrate  (cytosol)
   Genes: 1284223_._3_._peg_._1840

Genes: 1284223_._3_._peg_._2621, 1284223_._3_._peg_._1881, 1284223_._3_._peg_._774, 1284223_._3_._peg_._2971, 1284223_._3_._peg_._333, 1284223_._3_._peg_._719, 1284223_._3_._peg_._2622, 1284223_._3_._peg_._771, 1284223_._3_._peg_._1840, 1284223_._3_._peg_._2846, 1284223_._3_._peg_._1223, 1284223_._3_._peg_._1931, 1284223_._3_._peg_._2709, 1284223_._3_._peg_._2854, 1284223_._3_._peg_._985, 1284223_._3_._peg_._2700, 1284223_._3_._peg_._500, 1284223_._3_._peg_._2970